AGORA2 Escherichia coli P0301867 2: Terpenoid backbone biosynthesis
Organism: Escherichia coli P0301867 2
16 reactions and 9 genes.

reaction | equation | compartment | EC | gene rule | PMID
1-deoxy-D-xylulose 5-phosphate synthase | Glyceraldehyde 3-phosphate + H+ + Pyruvate → CO2 + 1-deoxy-D-xylulose 5-phosphate | cytosol | 4.1.3.37 | 1125641.3.519.peg | -
1-deoxy-D-xylulose reductoisomerase, reversible | 1-deoxy-D-xylulose 5-phosphate + H+ + NADPH ⇌ 2-C-methyl-D-erythritol 4-phosphate + NADP+ | cytosol | 1.1.1.267 | ECP03018672_RS01205 | -
2-C-methyl-D-erythritol 4-phosphate cytidylyltransferase | 2-C-methyl-D-erythritol 4-phosphate + CTP + H+ → 4-(cytidine 5-diphospho)-2-C-methyl-D-erythritol + Diphosphate | cytosol | 2.7.7.60 | ECP03018672_RS15090 | -
4-(cytidine 5-diphospho)-2-C-methyl-D-erythritol kinase | 4-(cytidine 5-diphospho)-2-C-methyl-D-erythritol + ATP → 2-phospho-4-(cytidine 5-diphospho)-2-C-methyl-D-erythritol + ADP + H+ | cytosol | 2.7.1.148 | ECP03018672_RS07105 | -
2-C-methyl-D-erythritol 2,4-cyclodiphosphate synthase | 2-phospho-4-(cytidine 5-diphospho)-2-C-methyl-D-erythritol → 2-C-methyl-D-erythritol 2,4-cyclodiphosphate + CMP | cytosol | 4.6.1.12 | ECP03018672_RS15085 | -
2C-methyl-D-erythritol 2,4 cyclodiphosphate dehydratase | 2-C-methyl-D-erythritol 2,4-cyclodiphosphate + NADH → 1-hydroxy-2-methyl-2-(E)-butenyl 4-diphosphate + H2O + NAD+ | cytosol | 1.17.7.1 | ECP03018672_RS14010 | -
1-hydroxy-2-methyl-2-(E)-butenyl 4-diphosphate reductase (dmpp) | 1-hydroxy-2-methyl-2-(E)-butenyl 4-diphosphate + H+ + NADH → Dimethylallyl diphosphate + H2O + NAD+ | cytosol | 1.17.1.2 | ECP03018672_RS00480 | -
4-hydroxy-3-methylbut-2-enyl diphosphate reductase (NADP), reversible | 1-hydroxy-2-methyl-2-(E)-butenyl 4-diphosphate + H+ + NADPH ⇌ Dimethylallyl diphosphate + H2O + NADP+ | cytosol | 1.17.1.2 | ECP03018672_RS00480 | -
1-hydroxy-2-methyl-2-(E)-butenyl 4-diphosphate reductase (ipdp) | 1-hydroxy-2-methyl-2-(E)-butenyl 4-diphosphate + H+ + NADH → H2O + Isopentenyl diphosphate + NAD+ | cytosol | 1.17.1.2 | ECP03018672_RS00480 | -
geranylgeranyltranstransferase | 2-trans,6-trans,10-trans-geranylgeranyl diphosphate(3-) + Isopentenyl diphosphate → all-trans-Pentaprenyl diphosphate + Diphosphate | cytosol | 2.5.1.81 | ECP03018672_RS18045 | -
trans-pentaprenyltranstransferase | Isopentenyl diphosphate + all-trans-Pentaprenyl diphosphate → all-trans-Hexaprenyl diphosphate + Diphosphate | cytosol | 2.5.1.90 | ECP03018672_RS18045 | -
trans-hexaprenyltranstransferase | all-trans-Hexaprenyl diphosphate + Isopentenyl diphosphate → all-trans-Heptaprenyl diphosphate + Diphosphate | cytosol | 2.5.1.30 | ECP03018672_RS18045 | -
all-trans-Heptaprenyltransferase | all-trans-Heptaprenyl diphosphate + Isopentenyl diphosphate → all-trans-Octaprenyl diphosphate + Diphosphate | cytosol | 2.5.1.90 | ECP03018672_RS18045 | -
prenyl transferase | Farnesyl diphosphate + 4 Isopentenyl diphosphate → all-trans-Heptaprenyl diphosphate + 4 Diphosphate | cytosol | 2.5.1.30 | - | -
isopentenyl-diphosphateNAD(P)+ oxidoreductase | 1-hydroxy-2-methyl-2-(E)-butenyl 4-diphosphate + H+ + NADPH → H2O + Isopentenyl diphosphate + NADP+ | cytosol | 1.17.1.2 | ECP03018672_RS00480 | -
solanesyl-diphosphate:4-hydroxybenzoate nonaprenyltransferase | 4-hydroxybenzoate + all-trans-Nonaprenyl diphosphate; solanesyl diphosphate ⇌ Nonaprenyl-4-hydroxybenzoate + Diphosphate | cytosol | - | ECP03018672_RS22900 | -